# Nucleotide metabolism - Micromonospora sp. SH-82
KEGG pathway micn01232
Organism: Micromonospora sp. SH-82 (Prokaryotes > Bacteria > Actinomycetota > Micromonospora)
The steps and any description are KEGG's general ones. This genome's genes are matched to them by orthology.
Only part of this genome's gene assignments is listed here.
Class: Pathway map

[Pyrimidine deoxyribonucleotide biosynthesis, UDP => dTTP (module M00938, complete in this genome)]
1) UDP <=> dUDP. Reaction R02018.
2) dUDP <=> dUTP. ATP + dUDP <=> ADP + dUTP (R02331, EC 2.7.4.6). Catalysed by nucleoside-diphosphate kinase: ndk (WHN02_26435).
3) dUTP => dUMP. dUTP + H2O <=> dUMP + Diphosphate (R02100, EC 3.6.1.23). Catalysed by dUTP diphosphatase: dut (WHN02_11750).
4) dUMP => dTMP. 5,10-Methylenetetrahydrofolate + dUMP + NADPH + H+ <=> Tetrahydrofolate + dTMP + NADP+ (R06613, EC 2.1.1.148). Catalysed by thymidylate synthase (FAD): thyX (WHN02_11265).
5) dTMP => dTDP. ATP + dTMP <=> ADP + dTDP (R02094, EC 2.7.4.9). Catalysed by dTMP kinase: WHN02_15705.
6) dTDP <=> dTTP. ATP + dTDP <=> ADP + dTTP (R02093, EC 2.7.4.6). Catalysed by nucleoside-diphosphate kinase: ndk.

[Adenine ribonucleotide biosynthesis, IMP => ADP,ATP (module M00049, complete in this genome)]
1) IMP => N6-(1,2-Dicarboxyethyl)-AMP. Reaction R01135.
2) N6-(1,2-Dicarboxyethyl)-AMP => AMP. N6-(1,2-Dicarboxyethyl)-AMP <=> Fumarate + AMP (R01083, EC 4.3.2.2). Catalysed by adenylosuccinate lyase: purB (WHN02_05670).
3) AMP <=> ADP. Reaction R00127 or R00333.
4) ADP <=> ATP. ATP + NDP <=> ADP + Nucleoside triphosphate (R00331, EC 2.7.4.6). Catalysed by nucleoside-diphosphate kinase: ndk.

[Guanine ribonucleotide biosynthesis, IMP => GDP,GTP (module M00050, partly present)]
1) IMP => Xanthosine 5'-phosphate. IMP + NAD+ + H2O <=> Xanthosine 5'-phosphate + NADH + H+ (R01130, EC 1.1.1.205). Catalysed by IMP dehydrogenase: guaB (WHN02_01205).
2) Xanthosine 5'-phosphate => GMP. ATP + Xanthosine 5'-phosphate + Ammonia <=> AMP + Diphosphate + GMP (R01230, EC 6.3.5.2). Catalysed by GMP synthase (glutamine-hydrolysing): guaA (WHN02_01180). Alternatively: ATP + Xanthosine 5'-phosphate + L-Glutamine + H2O <=> AMP + Diphosphate + GMP + L-Glutamate (R01231, EC 6.3.5.2). Catalysed by GMP synthase (glutamine-hydrolysing): guaA.
3) GMP <=> GDP. Reaction R00332.
4) GDP <=> GTP. ATP + GDP <=> ADP + GTP (R00330, EC 2.7.4.6). Catalysed by nucleoside-diphosphate kinase: ndk.

[Deoxyribonucleotide biosynthesis, ADP/GDP/CDP/UDP => dATP/dGTP/dCTP/dUTP (module M00053, partly present)]
1) ADP => dADP. Reaction R02017.
2) dADP <=> dATP. ATP + dADP <=> ADP + dATP (R01137, EC 2.7.4.6). Catalysed by nucleoside-diphosphate kinase: ndk.
3) New starting compound: GDP => dGDP. Reaction R02019.
4) dGDP <=> dGTP. ATP + dGDP <=> ADP + dGTP (R01857, EC 2.7.4.6). Catalysed by nucleoside-diphosphate kinase: ndk.
5) New starting compound: CDP => dCDP. Reaction R02024.
6) dCDP <=> dCTP. ATP + dCDP <=> ADP + dCTP (R02326, EC 2.7.4.6). Catalysed by nucleoside-diphosphate kinase: ndk.
7) New starting compound: UDP <=> dUDP. Reaction R02018.
8) dUDP <=> dUTP. Reaction R02331 (ndk), as in step 2 of module M00938.

[Pyrimidine ribonucleotide biosynthesis, UMP => UDP/UTP,CDP/CTP (module M00052, partly present)]
1) UMP <=> UDP. ATP + UMP <=> ADP + UDP (R00158, EC 2.7.4.22). Catalysed by uridylate kinase: pyrH (WHN02_10910).
2) UDP <=> UTP. ATP + UDP <=> ADP + UTP (R00156, EC 2.7.4.6). Catalysed by nucleoside-diphosphate kinase: ndk.
3) UTP => CTP. Reaction R00571 or R00573.
4) CTP <=> CDP. ATP + CDP <=> ADP + CTP (R00570, EC 2.7.4.6). Catalysed by nucleoside-diphosphate kinase: ndk.

[Further reactions]
  Adenosine => Inosine. Adenosine + H2O <=> Inosine + Ammonia (R01560, EC 3.5.4.4). Catalysed by adenosine deaminase: WHN02_08490.
  Inosine <=> Hypoxanthine. Inosine + Orthophosphate <=> Hypoxanthine + alpha-D-Ribose 1-phosphate (R01863, EC 2.4.2.1). Catalysed by purine-nucleoside phosphorylase: deoD (WHN02_03595).
  Guanosine <=> Guanine. Guanosine + Orthophosphate <=> Guanine + alpha-D-Ribose 1-phosphate (R02147, EC 2.4.2.1). Catalysed by purine-nucleoside phosphorylase: deoD.
  Adenine <=> AMP. AMP + Diphosphate <=> Adenine + 5-Phospho-alpha-D-ribose 1-diphosphate (R00190, EC 2.4.2.7). Catalysed by adenine phosphoribosyltransferase: WHN02_13655.
  Hypoxanthine => IMP. IMP + Diphosphate <=> Hypoxanthine + 5-Phospho-alpha-D-ribose 1-diphosphate (R01132, EC 2.4.2.8). Catalysed by hypoxanthine phosphoribosyltransferase: hpt (WHN02_03235).
  dGTP => Deoxyguanosine. dGTP + H2O <=> Deoxyguanosine + Triphosphate (R01856, EC 3.1.5.1). Catalysed by dGTPase: WHN02_26000.
  Deoxyguanosine <=> Guanine. Deoxyguanosine + Orthophosphate <=> Guanine + 2-Deoxy-D-ribose 1-phosphate (R01969, EC 2.4.2.1). Catalysed by purine-nucleoside phosphorylase: deoD.
  Guanine => GMP. GMP + Diphosphate <=> Guanine + 5-Phospho-alpha-D-ribose 1-diphosphate (R01229, EC 2.4.2.8). Catalysed by hypoxanthine phosphoribosyltransferase: hpt.
  Uracil => UMP. UMP + Diphosphate <=> Uracil + 5-Phospho-alpha-D-ribose 1-diphosphate (R00966, EC 2.4.2.9). Catalysed by uracil phosphoribosyltransferase: upp (WHN02_08565); pyrimidine operon attenuation protein / uracil phosphoribosyltransferase: pyrR (WHN02_13865).
  Cytidine => Uridine. Cytidine + H2O <=> Uridine + Ammonia (R01878, EC 3.5.4.5). Catalysed by cytidine deaminase: WHN02_08470.
  dUMP => dUDP. ATP + dUMP <=> ADP + dUDP (R02098, EC 2.7.4.9). Catalysed by dTMP kinase: WHN02_15705.
  Deoxycytidine => Deoxyuridine. Deoxycytidine + H2O <=> Deoxyuridine + Ammonia (R02485, EC 3.5.4.5). Catalysed by cytidine deaminase: WHN02_08470.
  dCTP => dUTP. dCTP + H2O <=> dUTP + Ammonia (R02325, EC 3.5.4.13). Catalysed by dCTP deaminase: dcd (WHN02_05255).
  Adenosine <=> Adenine. Adenosine + Orthophosphate <=> Adenine + alpha-D-Ribose 1-phosphate (R01561, EC 2.4.2.1). Catalysed by purine-nucleoside phosphorylase: deoD.
  Xanthine => Xanthosine 5'-phosphate. Xanthosine 5'-phosphate + Diphosphate <=> Xanthine + 5-Phospho-alpha-D-ribose 1-diphosphate (R02142, EC 2.4.2.8). Catalysed by hypoxanthine phosphoribosyltransferase: hpt.
  Xanthosine <=> Xanthine. Xanthosine + Orthophosphate <=> Xanthine + alpha-D-Ribose 1-phosphate (R02297, EC 2.4.2.1). Catalysed by purine-nucleoside phosphorylase: deoD.
  XTP => Xanthosine 5'-phosphate. XTP + H2O <=> Xanthosine 5'-phosphate + Diphosphate (R02720, EC 3.6.1.66). Catalysed by XTP/dITP diphosphohydrolase: rdgB (WHN02_09900).
  dIDP <=> dITP. ATP + dIDP <=> ADP + dITP (R03530, EC 2.7.4.6). Catalysed by nucleoside-diphosphate kinase: ndk.
  dITP => 2'-Deoxyinosine 5'-phosphate. dITP + H2O <=> 2'-Deoxyinosine 5'-phosphate + Diphosphate (R03531, EC 3.6.1.66). Catalysed by XTP/dITP diphosphohydrolase: rdgB.
  Deoxyinosine <=> Hypoxanthine. Deoxyinosine + Orthophosphate <=> Hypoxanthine + 2-Deoxy-D-ribose 1-phosphate (R02748, EC 2.4.2.1). Catalysed by purine-nucleoside phosphorylase: deoD.
  IDP <=> ITP. ATP + IDP <=> ADP + ITP (R00722, EC 2.7.4.6). Catalysed by nucleoside-diphosphate kinase: ndk.
  Deoxyadenosine => Deoxyinosine. Deoxyadenosine + H2O <=> Deoxyinosine + Ammonia (R02556, EC 3.5.4.4). Catalysed by adenosine deaminase: WHN02_08490.
  Deoxyadenosine <=> Adenine. Deoxyadenosine + Orthophosphate <=> Adenine + 2-Deoxy-D-ribose 1-phosphate (R02557, EC 2.4.2.1). Catalysed by purine-nucleoside phosphorylase: deoD.

[Modules complete in this genome]
  Adenine ribonucleotide biosynthesis, IMP => ADP,ATP (M00049)
  Pyrimidine deoxyribonucleotide biosynthesis, UDP => dTTP (M00938)
